Metabolic pathways - Subtercola sp. PAMC28395 (part 1 of 6)
KEGG pathway subt01100
Organism: Subtercola sp. PAMC28395 (Prokaryotes > Bacteria > Actinomycetota > Subtercola)
Genes are placed on KEGG's reference pathway by orthology. The organism may not use every step.
Class: Pathway map

[Tetrahydrofolate biosynthesis, GTP => THF (module M00126, complete in this genome)]
Step 1: GTP <=> Formamidopyrimidine nucleoside triphosphate. GTP + H2O <=> Formamidopyrimidine nucleoside triphosphate (R00428, EC 3.5.4.16). Catalysed by GTP cyclohydrolase IA: KPL76_01845.
Step 2: Formamidopyrimidine nucleoside triphosphate <=> 2,5-Diaminopyrimidine nucleoside triphosphate. Formamidopyrimidine nucleoside triphosphate + H2O <=> 2,5-Diaminopyrimidine nucleoside triphosphate + Formate (R05046, EC 3.5.4.16). Catalysed by GTP cyclohydrolase IA: KPL76_01845.
Step 3: 2,5-Diaminopyrimidine nucleoside triphosphate <=> 2,5-Diamino-6-(5'-triphosphoryl-3',4'-trihydroxy-2'-oxopentyl)-amino-4-oxopyrimidine (R05048, EC 3.5.4.16). Catalysed by GTP cyclohydrolase IA: KPL76_01845.
Step 4: 2,5-Diamino-6-(5'-triphosphoryl-3',4'-trihydroxy-2'-oxopentyl)-amino-4-oxopyrimidine <=> 7,8-Dihydroneopterin 3'-triphosphate. 7,8-Dihydroneopterin 3'-triphosphate + H2O <=> 2,5-Diamino-6-(5'-triphosphoryl-3',4'-trihydroxy-2'-oxopentyl)-amino-4-oxopyrimidine (R04639, EC 3.5.4.16). Catalysed by GTP cyclohydrolase IA: KPL76_01845.
Step 5: 7,8-Dihydroneopterin 3'-triphosphate <=> Dihydroneopterin phosphate. Reaction R04638. No gene is listed for this step.
Step 6: Dihydroneopterin phosphate <=> 7,8-Dihydroneopterin. Reaction R04621. No gene is listed for this step.
  Alternative to steps 5-6: 7,8-Dihydroneopterin 3'-triphosphate <=> 7,8-Dihydroneopterin. 7,8-Dihydroneopterin 3'-triphosphate + 3 H2O <=> 7,8-Dihydroneopterin + 3 Orthophosphate (R04620, EC 3.1.3.1). Catalysed by alkaline phosphatase: phoA (KPL76_05305).
Step 7: 7,8-Dihydroneopterin <=> 6-(Hydroxymethyl)-7,8-dihydropterin. 7,8-Dihydroneopterin <=> Glycolaldehyde + 6-(Hydroxymethyl)-7,8-dihydropterin (R03504, EC 4.1.2.25). Catalysed by 7,8-dihydroneopterin aldolase/epimerase/oxygenase: folB (KPL76_01835).
Step 8: 6-(Hydroxymethyl)-7,8-dihydropterin <=> 6-Hydroxymethyl-7,8-dihydropterin diphosphate. ATP + 6-(Hydroxymethyl)-7,8-dihydropterin <=> AMP + 6-Hydroxymethyl-7,8-dihydropterin diphosphate (R03503, EC 2.7.6.3). Catalysed by 2-amino-4-hydroxy-6-hydroxymethyldihydropteridine diphosphokinase: folK (KPL76_01830).
Step 9: From the product of step 7: 6-(Hydroxymethyl)-7,8-dihydropterin <=> Dihydropteroate. 6-(Hydroxymethyl)-7,8-dihydropterin + 4-Aminobenzoate <=> Dihydropteroate + H2O (R03066, EC 2.5.1.15). Catalysed by dihydropteroate synthase: folP (KPL76_01840).
Step 10: From the product of step 8: 6-Hydroxymethyl-7,8-dihydropterin diphosphate <=> Dihydropteroate. 6-Hydroxymethyl-7,8-dihydropterin diphosphate + 4-Aminobenzoate <=> Diphosphate + Dihydropteroate (R03067, EC 2.5.1.15). Catalysed by dihydropteroate synthase: folP.
Step 11: Dihydropteroate <=> Dihydrofolate. ATP + Dihydropteroate + L-Glutamate <=> ADP + Orthophosphate + Dihydrofolate (R02237, EC 6.3.2.12, 6.3.2.17). Catalysed by dihydrofolate synthase / folylpolyglutamate synthase: KPL76_09095.
Step 12: Dihydrofolate <=> Tetrahydrofolate. Tetrahydrofolate + NAD+ <=> Dihydrofolate + NADH + H+ (R00936, EC 1.5.1.3). Catalysed by dihydrofolate reductase: KPL76_01370. Alternatively: Tetrahydrofolate + NADP+ <=> Dihydrofolate + NADPH + H+ (R00939, EC 1.5.1.3). Catalysed by dihydrofolate reductase: KPL76_01370.

[Pentose phosphate pathway (Pentose phosphate cycle) (module M00004, complete in this genome)]
Step 1: beta-D-Glucose 6-phosphate <=> D-Glucono-1,5-lactone 6-phosphate. beta-D-Glucose 6-phosphate + NADP+ <=> D-Glucono-1,5-lactone 6-phosphate + NADPH + H+ (R02736, EC 1.1.1.363, 1.1.1.49). Catalysed by glucose-6-phosphate 1-dehydrogenase: KPL76_06960, KPL76_10300, KPL76_11130. Alternatively: beta-D-Glucose 6-phosphate + NAD+ <=> D-Glucono-1,5-lactone 6-phosphate + NADH + H+ (R10907, EC 1.1.1.363). Catalysed by glucose-6-phosphate 1-dehydrogenase: KPL76_06960, KPL76_10300, KPL76_11130.
Step 2: D-Glucono-1,5-lactone 6-phosphate <=> 6-Phospho-D-gluconate. D-Glucono-1,5-lactone 6-phosphate + H2O <=> 6-Phospho-D-gluconate (R02035, EC 3.1.1.31). Catalysed by 6-phosphogluconolactonase: pgl (KPL76_11140).
Step 3: 6-Phospho-D-gluconate <=> D-Ribulose 5-phosphate. 6-Phospho-D-gluconate + NADP+ <=> D-Ribulose 5-phosphate + CO2 + NADPH + H+ (R01528, EC 1.1.1.44). Catalysed by 6-phosphogluconate dehydrogenase: gnd (KPL76_04615), gndA (KPL76_14155). Alternatively: 6-Phospho-D-gluconate + NAD+ <=> D-Ribulose 5-phosphate + CO2 + NADH + H+ (R10221, EC 1.1.1.343). Catalysed by 6-phosphogluconate dehydrogenase: gnd, gndA.
Step 4: D-Ribulose 5-phosphate <=> D-Xylulose 5-phosphate (R01529, EC 5.1.3.1). Catalysed by ribulose-phosphate 3-epimerase: rpe (KPL76_11420).
Step 5: From the product of step 3: D-Ribulose 5-phosphate <=> D-Ribose 5-phosphate. D-Ribose 5-phosphate <=> D-Ribulose 5-phosphate (R01056, EC 5.3.1.6). Catalysed by ribose 5-phosphate isomerase B: KPL76_09000.
Step 6: D-Ribose 5-phosphate + D-Xylulose 5-phosphate <=> Sedoheptulose 7-phosphate + D-Glyceraldehyde 3-phosphate. Sedoheptulose 7-phosphate + D-Glyceraldehyde 3-phosphate <=> D-Ribose 5-phosphate + D-Xylulose 5-phosphate (R01641, EC 2.2.1.1). Catalysed by transketolase: KPL76_11115.
Step 7: Sedoheptulose 7-phosphate + D-Glyceraldehyde 3-phosphate <=> D-Erythrose 4-phosphate + D-Fructose 6-phosphate (R08575, EC 2.2.1.2). Catalysed by transaldolase: tal (KPL76_11120).
Step 8: D-Erythrose 4-phosphate + D-Xylulose 5-phosphate <=> D-Fructose 6-phosphate + D-Glyceraldehyde 3-phosphate. D-Fructose 6-phosphate + D-Glyceraldehyde 3-phosphate <=> D-Erythrose 4-phosphate + D-Xylulose 5-phosphate (R01067, EC 2.2.1.1). Catalysed by transketolase: KPL76_11115.
Step 9: D-Fructose 6-phosphate <=> alpha-D-Glucose 6-phosphate. alpha-D-Glucose 6-phosphate <=> D-Fructose 6-phosphate (R13199, EC 5.3.1.9). Catalysed by glucose-6-phosphate isomerase: pgi (KPL76_03780), KPL76_11125.
Step 10: alpha-D-Glucose 6-phosphate <=> beta-D-Glucose 6-phosphate (R02739, EC 5.3.1.9). Catalysed by glucose-6-phosphate isomerase: pgi, KPL76_11125.

[Citrate cycle (TCA cycle, Krebs cycle) (module M00009, complete in this genome)]
Step 1: Acetyl-CoA + Oxaloacetate <=> Citrate. Citrate + CoA <=> Acetyl-CoA + H2O + Oxaloacetate (R00351, EC 2.3.3.1, 2.3.3.5). Catalysed by citrate synthase: KPL76_13545; 2-methylcitrate synthase: KPL76_03330.
Step 2: Citrate <=> Isocitrate. Citrate <=> cis-Aconitate + H2O (R01325, EC 4.2.1.3). Catalysed by aconitate hydratase A / 2-methylisocitrate dehydratase: acnA (KPL76_11855). Then: Isocitrate <=> cis-Aconitate + H2O (R01900, EC 4.2.1.3). Catalysed by aconitate hydratase A / 2-methylisocitrate dehydratase: acnA. Alternatively: Citrate <=> Isocitrate (R01324, EC 4.2.1.3). Catalysed by aconitate hydratase A / 2-methylisocitrate dehydratase: acnA.
Step 3: Isocitrate <=> 2-Oxoglutarate. Isocitrate + NADP+ <=> Oxalosuccinate + NADPH + H+ (R01899, EC 1.1.1.42). Catalysed by isocitrate dehydrogenase: KPL76_00545. Then: Oxalosuccinate <=> 2-Oxoglutarate + CO2 (R00268, EC 1.1.1.42). Catalysed by isocitrate dehydrogenase: KPL76_00545. Alternatively: Isocitrate + NADP+ <=> 2-Oxoglutarate + CO2 + NADPH + H+ (R00267, EC 1.1.1.42). Catalysed by isocitrate dehydrogenase: KPL76_00545.
Step 4: 2-Oxoglutarate + Enzyme N6-(lipoyl)lysine => [Dihydrolipoyllysine-residue succinyltransferase] S-succinyldihydrolipoyllysine. 2-Oxoglutarate + Thiamin diphosphate <=> 3-Carboxy-1-hydroxypropyl-ThPP + CO2 (R00621, EC 1.2.4.2). Catalysed by multifunctional 2-oxoglutarate metabolism enzyme: KPL76_13080. Then: 3-Carboxy-1-hydroxypropyl-ThPP + Enzyme N6-(lipoyl)lysine <=> [Dihydrolipoyllysine-residue succinyltransferase] S-succinyldihydrolipoyllysine + Thiamin diphosphate (R03316, EC 1.2.4.2). Catalysed by multifunctional 2-oxoglutarate metabolism enzyme: KPL76_13080. Alternatively: 2-Oxoglutarate + Enzyme N6-(lipoyl)lysine <=> [Dihydrolipoyllysine-residue succinyltransferase] S-succinyldihydrolipoyllysine + CO2 (R01700, EC 1.2.4.2). Catalysed by multifunctional 2-oxoglutarate metabolism enzyme: KPL76_13080.
Step 5: [Dihydrolipoyllysine-residue succinyltransferase] S-succinyldihydrolipoyllysine => Succinyl-CoA + Enzyme N6-(dihydrolipoyl)lysine. Succinyl-CoA + Enzyme N6-(dihydrolipoyl)lysine <=> CoA + [Dihydrolipoyllysine-residue succinyltransferase] S-succinyldihydrolipoyllysine (R02570, EC 2.3.1.61). Catalysed by multifunctional 2-oxoglutarate metabolism enzyme: KPL76_13080.
Step 6: Enzyme N6-(dihydrolipoyl)lysine <=> Enzyme N6-(lipoyl)lysine. Enzyme N6-(dihydrolipoyl)lysine + NAD+ <=> Enzyme N6-(lipoyl)lysine + NADH + H+ (R07618, EC 1.8.1.4). Catalysed by dihydrolipoyl dehydrogenase: lpdA (KPL76_11950), lpdA (KPL76_13940).
Step 7: Succinyl-CoA <=> Succinate. ATP + Succinate + CoA <=> ADP + Orthophosphate + Succinyl-CoA (R00405, EC 6.2.1.5). Catalysed by succinyl-CoA synthetase alpha subunit: sucD (KPL76_00595); succinyl-CoA synthetase beta subunit: sucC (KPL76_00600).
Step 8: Succinate <=> Fumarate. Quinone + Succinate <=> Hydroquinone + Fumarate (R02164, EC 1.3.5.1). Catalysed by succinate dehydrogenase flavoprotein subunit: KPL76_06455; succinate dehydrogenase iron-sulfur subunit: KPL76_06450; succinate dehydrogenase cytochrome b subunit: sdhC (KPL76_06465); succinate dehydrogenase membrane anchor subunit: KPL76_06460.
Step 9: Fumarate <=> (S)-Malate. (S)-Malate <=> Fumarate + H2O (R01082, EC 4.2.1.2). Catalysed by fumarate hydratase, class II: KPL76_13780.
Step 10: (S)-Malate <=> Oxaloacetate. (S)-Malate + Quinone <=> Oxaloacetate + Hydroquinone (R00361, EC 1.1.5.4). Catalysed by malate dehydrogenase (quinone): KPL76_05875.

[Valine/isoleucine biosynthesis, pyruvate => valine / 2-oxobutanoate => isoleucine (module M00019, complete in this genome)]
Step 1: Pyruvate <=> (S)-2-Acetolactate. (S)-2-Acetolactate + CO2 <=> 2 Pyruvate (R00226, EC 2.2.1.6). Catalysed by acetolactate synthase I/II/III large subunit: KPL76_07000; acetolactate synthase I/III small subunit: ilvN (KPL76_07005).
Step 2: (S)-2-Acetolactate <=> 3-Hydroxy-3-methyl-2-oxobutanoic acid (R05071, EC 1.1.1.86). Catalysed by ketol-acid reductoisomerase: ilvC (KPL76_07010).
Step 3: 3-Hydroxy-3-methyl-2-oxobutanoic acid => (R)-2,3-Dihydroxy-3-methylbutanoate. (R)-2,3-Dihydroxy-3-methylbutanoate + NADP+ <=> 3-Hydroxy-3-methyl-2-oxobutanoic acid + NADPH + H+ (R04440, EC 1.1.1.86). Catalysed by ketol-acid reductoisomerase: ilvC.
  Alternative to steps 2-3: (S)-2-Acetolactate => (R)-2,3-Dihydroxy-3-methylbutanoate. (R)-2,3-Dihydroxy-3-methylbutanoate + NADP+ <=> (S)-2-Acetolactate + NADPH + H+ (R04439, EC 1.1.1.86). Catalysed by ketol-acid reductoisomerase: ilvC.
Step 4: (R)-2,3-Dihydroxy-3-methylbutanoate <=> 3-Methyl-2-oxobutanoic acid. (R)-2,3-Dihydroxy-3-methylbutanoate <=> 3-Methyl-2-oxobutanoic acid + H2O (R04441, EC 4.2.1.9). Catalysed by dihydroxy-acid dehydratase: ilvD (KPL76_06995).
Step 5: 3-Methyl-2-oxobutanoic acid <=> L-Valine. L-Valine + 2-Oxoglutarate <=> 3-Methyl-2-oxobutanoic acid + L-Glutamate (R01214, EC 2.6.1.42). Catalysed by branched-chain amino acid aminotransferase: KPL76_07050.
Step 6: New starting compound: 2-Oxobutanoate <=> (S)-2-Aceto-2-hydroxybutanoate. Pyruvate + 2-Oxobutanoate <=> (S)-2-Aceto-2-hydroxybutanoate + CO2 (R08648, EC 2.2.1.6). Catalysed by acetolactate synthase I/II/III large subunit: KPL76_07000; acetolactate synthase I/III small subunit: ilvN.
Step 7: (S)-2-Aceto-2-hydroxybutanoate <=> (R)-3-Hydroxy-3-methyl-2-oxopentanoate (R05069, EC 1.1.1.86). Catalysed by ketol-acid reductoisomerase: ilvC.
Step 8: (R)-3-Hydroxy-3-methyl-2-oxopentanoate => (R)-2,3-Dihydroxy-3-methylpentanoate. (R)-2,3-Dihydroxy-3-methylpentanoate + NADP+ <=> (R)-3-Hydroxy-3-methyl-2-oxopentanoate + NADPH + H+ (R05068, EC 1.1.1.86). Catalysed by ketol-acid reductoisomerase: ilvC.
Step 9: (R)-2,3-Dihydroxy-3-methylpentanoate <=> (S)-3-Methyl-2-oxopentanoic acid. (R)-2,3-Dihydroxy-3-methylpentanoate <=> (S)-3-Methyl-2-oxopentanoic acid + H2O (R05070, EC 4.2.1.9). Catalysed by dihydroxy-acid dehydratase: ilvD.
Step 10: (S)-3-Methyl-2-oxopentanoic acid <=> L-Isoleucine. L-Isoleucine + 2-Oxoglutarate <=> (S)-3-Methyl-2-oxopentanoic acid + L-Glutamate (R02199, EC 2.6.1.42). Catalysed by branched-chain amino acid aminotransferase: KPL76_07050.

[Glycolysis (Embden-Meyerhof pathway), glucose => pyruvate (module M00001, complete in this genome)]
Step 1: alpha-D-Glucose <=> alpha-D-Glucose 6-phosphate. ATP + alpha-D-Glucose <=> ADP + alpha-D-Glucose 6-phosphate (R01786, EC 2.7.1.2). Catalysed by glucokinase: KPL76_05000, KPL76_10445. Alternatively: Polyphosphate + alpha-D-Glucose <=> Polyphosphate + alpha-D-Glucose 6-phosphate (R02189, EC 2.7.1.63). Catalysed by polyphosphate glucokinase: KPL76_12025.
Step 2: alpha-D-Glucose 6-phosphate <=> D-Fructose 6-phosphate. Reaction R13199 (pgi, KPL76_11125), as in step 9 of module M00004.
Step 3: D-Fructose 6-phosphate <=> D-Fructose 1,6-bisphosphate. ATP + D-Fructose 6-phosphate <=> ADP + D-Fructose 1,6-bisphosphate (R00756, EC 2.7.1.11). Catalysed by ATP-dependent phosphofructokinase / diphosphate-dependent phosphofructokinase: KPL76_11200.
Step 4: D-Fructose 1,6-bisphosphate <=> Glycerone phosphate + D-Glyceraldehyde 3-phosphate (R01068, EC 4.1.2.13). Catalysed by fructose-bisphosphate aldolase, class II: fbaA (KPL76_13730).
Step 5: Glycerone phosphate <=> D-Glyceraldehyde 3-phosphate. D-Glyceraldehyde 3-phosphate <=> Glycerone phosphate (R01015, EC 5.3.1.1). Catalysed by triosephosphate isomerase (TIM): tpiA (KPL76_11155).
Step 6: D-Glyceraldehyde 3-phosphate <=> 3-Phospho-D-glyceroyl phosphate. D-Glyceraldehyde 3-phosphate + Orthophosphate + NAD+ <=> 3-Phospho-D-glyceroyl phosphate + NADH + H+ (R01061, EC 1.2.1.12). Catalysed by glyceraldehyde 3-phosphate dehydrogenase (phosphorylating): gap (KPL76_11165).
Step 7: 3-Phospho-D-glyceroyl phosphate <=> 3-Phospho-D-glycerate. ATP + 3-Phospho-D-glycerate <=> ADP + 3-Phospho-D-glyceroyl phosphate (R01512, EC 2.7.2.3). Catalysed by phosphoglycerate kinase: KPL76_11160.
Step 8: 3-Phospho-D-glycerate <=> 2-Phospho-D-glycerate. 2-Phospho-D-glycerate <=> 3-Phospho-D-glycerate (R01518, EC 5.4.2.11). Catalysed by 2,3-bisphosphoglycerate-dependent phosphoglycerate mutase: KPL76_00310.
Step 9: 2-Phospho-D-glycerate <=> Phosphoenolpyruvate. 2-Phospho-D-glycerate <=> Phosphoenolpyruvate + H2O (R00658, EC 4.2.1.11). Catalysed by enolase 1/2/3: eno (KPL76_14095).
Step 10: Phosphoenolpyruvate <=> Pyruvate. ATP + Pyruvate <=> ADP + Phosphoenolpyruvate (R00200, EC 2.7.1.40). Catalysed by pyruvate kinase: pyk (KPL76_11350).

[Histidine biosynthesis, PRPP => histidine (module M00026, complete in this genome)]
Step 1: 5-Phospho-alpha-D-ribose 1-diphosphate <=> 1-(5-Phospho-D-ribosyl)-ATP. 1-(5-Phospho-D-ribosyl)-ATP + Diphosphate <=> ATP + 5-Phospho-alpha-D-ribose 1-diphosphate (R01071, EC 2.4.2.17). Catalysed by ATP phosphoribosyltransferase: KPL76_11410.
Step 2: 1-(5-Phospho-D-ribosyl)-ATP <=> Phosphoribosyl-AMP. 1-(5-Phospho-D-ribosyl)-ATP + H2O <=> Phosphoribosyl-AMP + Diphosphate (R04035, EC 3.6.1.31). Catalysed by phosphoribosyl-ATP pyrophosphohydrolase: KPL76_11415.
Step 3: Phosphoribosyl-AMP <=> 5-(5-Phospho-D-ribosylaminoformimino)-1-(5-phosphoribosyl)-imidazole-4-carboxamide. Phosphoribosyl-AMP + H2O <=> 5-(5-Phospho-D-ribosylaminoformimino)-1-(5-phosphoribosyl)-imidazole-4-carboxamide (R04037, EC 3.5.4.19). Catalysed by phosphoribosyl-AMP cyclohydrolase: hisI (KPL76_11400).
Step 4: 5-(5-Phospho-D-ribosylaminoformimino)-1-(5-phosphoribosyl)-imidazole-4-carboxamide <=> N-(5'-Phospho-D-1'-ribulosylformimino)-5-amino-1-(5''-phospho-D-ribosyl)-4-imidazolecarboxamide (R04640, EC 5.3.1.16). Catalysed by phosphoribosyl isomerase A: priA (KPL76_09825).
Step 5: N-(5'-Phospho-D-1'-ribulosylformimino)-5-amino-1-(5''-phospho-D-ribosyl)-4-imidazolecarboxamide <=> D-erythro-1-(Imidazol-4-yl)glycerol 3-phosphate. N-(5'-Phospho-D-1'-ribulosylformimino)-5-amino-1-(5''-phospho-D-ribosyl)-4-imidazolecarboxamide + L-Glutamine <=> D-erythro-1-(Imidazol-4-yl)glycerol 3-phosphate + 1-(5'-Phosphoribosyl)-5-amino-4-imidazolecarboxamide + L-Glutamate (R04558, EC 4.3.2.10). Catalysed by imidazole glycerol-phosphate synthase subunit HisF: hisF (KPL76_11405); imidazole glycerol-phosphate synthase subunit HisH: hisH (KPL76_09820).
Step 6: D-erythro-1-(Imidazol-4-yl)glycerol 3-phosphate <=> 3-(Imidazol-4-yl)-2-oxopropyl phosphate. D-erythro-1-(Imidazol-4-yl)glycerol 3-phosphate <=> 3-(Imidazol-4-yl)-2-oxopropyl phosphate + H2O (R03457, EC 4.2.1.19). Catalysed by imidazoleglycerol-phosphate dehydratase: hisB (KPL76_09815).
Step 7: 3-(Imidazol-4-yl)-2-oxopropyl phosphate <=> L-Histidinol phosphate. L-Histidinol phosphate + 2-Oxoglutarate <=> 3-(Imidazol-4-yl)-2-oxopropyl phosphate + L-Glutamate (R03243, EC 2.6.1.9). Catalysed by histidinol-phosphate aminotransferase: KPL76_04445, KPL76_09810.
Step 8: L-Histidinol phosphate <=> L-Histidinol. L-Histidinol phosphate + H2O <=> L-Histidinol + Orthophosphate (R03013, EC 3.1.3.15). Catalysed by histidinol-phosphatase: KPL76_13105.
Step 9: L-Histidinol <=> L-Histidinal. L-Histidinol + NAD+ <=> L-Histidinal + NADH + H+ (R03012, EC 1.1.1.23). Catalysed by histidinol dehydrogenase: hisD (KPL76_10580).
Step 10: L-Histidinal <=> L-Histidine. L-Histidinal + H2O + NAD+ <=> L-Histidine + NADH + H+ (R01163, EC 1.1.1.23). Catalysed by histidinol dehydrogenase: hisD.

[Lysine biosynthesis, succinyl-DAP pathway, aspartate => lysine (module M00016, complete in this genome)]
Step 1: L-Aspartate <=> 4-Phospho-L-aspartate. ATP + L-Aspartate <=> ADP + 4-Phospho-L-aspartate (R00480, EC 2.7.2.4). Catalysed by aspartate kinase: KPL76_05695.
Step 2: 4-Phospho-L-aspartate <=> L-Aspartate 4-semialdehyde. L-Aspartate 4-semialdehyde + Orthophosphate + NADP+ <=> 4-Phospho-L-aspartate + NADPH + H+ (R02291, EC 1.2.1.11). Catalysed by aspartate-semialdehyde dehydrogenase: KPL76_05705.
Step 3: L-Aspartate 4-semialdehyde <=> (2S,4S)-4-Hydroxy-2,3,4,5-tetrahydrodipicolinate. L-Aspartate 4-semialdehyde + Pyruvate <=> (2S,4S)-4-Hydroxy-2,3,4,5-tetrahydrodipicolinate + H2O (R10147, EC 4.3.3.7). Catalysed by 4-hydroxy-tetrahydrodipicolinate synthase: KPL76_04995, dapA (KPL76_09730).
Step 4: (2S,4S)-4-Hydroxy-2,3,4,5-tetrahydrodipicolinate <=> 2,3,4,5-Tetrahydrodipicolinate. 2,3,4,5-Tetrahydrodipicolinate + NAD+ + H2O <=> (2S,4S)-4-Hydroxy-2,3,4,5-tetrahydrodipicolinate + NADH + H+ (R04198, EC 1.17.1.8). Catalysed by 4-hydroxy-tetrahydrodipicolinate reductase: dapB (KPL76_12270). Alternatively: 2,3,4,5-Tetrahydrodipicolinate + NADP+ + H2O <=> (2S,4S)-4-Hydroxy-2,3,4,5-tetrahydrodipicolinate + NADPH + H+ (R04199, EC 1.17.1.8). Catalysed by 4-hydroxy-tetrahydrodipicolinate reductase: dapB.
Step 5: 2,3,4,5-Tetrahydrodipicolinate <=> N-Succinyl-2-L-amino-6-oxoheptanedioate. Succinyl-CoA + 2,3,4,5-Tetrahydrodipicolinate + H2O <=> CoA + N-Succinyl-2-L-amino-6-oxoheptanedioate (R04365, EC 2.3.1.117). Catalysed by 2,3,4,5-tetrahydropyridine-2,6-dicarboxylate N-succinyltransferase: dapD (KPL76_13540).
Step 6: N-Succinyl-2-L-amino-6-oxoheptanedioate <=> N-Succinyl-LL-2,6-diaminoheptanedioate. N-Succinyl-LL-2,6-diaminoheptanedioate + 2-Oxoglutarate <=> N-Succinyl-2-L-amino-6-oxoheptanedioate + L-Glutamate (R04475, EC 2.6.1.17). Catalysed by acetylornithine/N-succinyldiaminopimelate aminotransferase: KPL76_09890; N-succinyldiaminopimelate aminotransferase: KPL76_13310.
Step 7: N-Succinyl-LL-2,6-diaminoheptanedioate <=> LL-2,6-Diaminoheptanedioate. N-Succinyl-LL-2,6-diaminoheptanedioate + H2O <=> Succinate + LL-2,6-Diaminoheptanedioate (R02734, EC 3.5.1.18). Catalysed by succinyl-diaminopimelate desuccinylase: dapE (KPL76_13535).
Step 8: LL-2,6-Diaminoheptanedioate <=> meso-2,6-Diaminoheptanedioate (R02735, EC 5.1.1.7). Catalysed by diaminopimelate epimerase: dapF (KPL76_09785).
Step 9: meso-2,6-Diaminoheptanedioate <=> L-Lysine. meso-2,6-Diaminoheptanedioate <=> L-Lysine + CO2 (R00451, EC 4.1.1.20). Catalysed by diaminopimelate decarboxylase: KPL76_12780.

[Riboflavin biosynthesis, plants and bacteria, GTP => riboflavin/FMN/FAD (module M00125, complete in this genome)]
Step 1: GTP <=> 2,5-Diamino-6-(5-phospho-D-ribosylamino)pyrimidin-4(3H)-one. GTP + 4 H2O <=> Formate + 2,5-Diamino-6-(5-phospho-D-ribosylamino)pyrimidin-4(3H)-one + 2 Orthophosphate (R00425, EC 3.5.4.25). Catalysed by 3,4-dihydroxy 2-butanone 4-phosphate synthase / GTP cyclohydrolase II: ribA (KPL76_06405).
Step 2: 2,5-Diamino-6-(5-phospho-D-ribosylamino)pyrimidin-4(3H)-one <=> 5-Amino-6-(5'-phosphoribosylamino)uracil. 2,5-Diamino-6-(5-phospho-D-ribosylamino)pyrimidin-4(3H)-one + H2O <=> 5-Amino-6-(5'-phosphoribosylamino)uracil + Ammonia (R03459, EC 3.5.4.26). Catalysed by diaminohydroxyphosphoribosylaminopyrimidine deaminase / 5-amino-6-(5-phosphoribosylamino)uracil reductase: ribD (KPL76_06415).
Step 3: 5-Amino-6-(5'-phosphoribosylamino)uracil <=> 5-Amino-6-(5'-phospho-D-ribitylamino)uracil. 5-Amino-6-(5'-phospho-D-ribitylamino)uracil + NADP+ <=> 5-Amino-6-(5'-phosphoribosylamino)uracil + NADPH + H+ (R03458, EC 1.1.1.193). Catalysed by diaminohydroxyphosphoribosylaminopyrimidine deaminase / 5-amino-6-(5-phosphoribosylamino)uracil reductase: ribD.
Step 4: 5-Amino-6-(5'-phospho-D-ribitylamino)uracil <=> 5-Amino-6-(1-D-ribitylamino)uracil. 5-Amino-6-(5'-phospho-D-ribitylamino)uracil + H2O <=> 5-Amino-6-(1-D-ribitylamino)uracil + Orthophosphate (R07280, EC 3.1.3.104). Catalysed by 5-amino-6-(5-phospho-D-ribitylamino)uracil phosphatase: KPL76_03995.
Step 5: New starting compound: D-Ribulose 5-phosphate <=> L-3,4-Dihydroxybutan-2-one 4-phosphate. D-Ribulose 5-phosphate <=> L-3,4-Dihydroxybutan-2-one 4-phosphate + Formate (R07281, EC 4.1.99.12). Catalysed by 3,4-dihydroxy 2-butanone 4-phosphate synthase / GTP cyclohydrolase II: ribA.
Step 6: 5-Amino-6-(1-D-ribitylamino)uracil + L-3,4-Dihydroxybutan-2-one 4-phosphate <=> 6,7-Dimethyl-8-(D-ribityl)lumazine. 5-Amino-6-(1-D-ribitylamino)uracil + L-3,4-Dihydroxybutan-2-one 4-phosphate <=> 6,7-Dimethyl-8-(D-ribityl)lumazine + 2 H2O + Orthophosphate (R04457, EC 2.5.1.78). Catalysed by 6,7-dimethyl-8-ribityllumazine synthase: ribH (KPL76_06400).
Step 7: 6,7-Dimethyl-8-(D-ribityl)lumazine <=> Riboflavin. 2 6,7-Dimethyl-8-(D-ribityl)lumazine <=> Riboflavin + 5-Amino-6-(1-D-ribitylamino)uracil (R00066, EC 2.5.1.9). Catalysed by riboflavin synthase: KPL76_06410.
Step 8: Riboflavin <=> FMN. ATP + Riboflavin <=> ADP + FMN (R00549, EC 2.7.1.26). Catalysed by riboflavin kinase / FMN adenylyltransferase: KPL76_12470.
Step 9: FMN <=> FAD. ATP + FMN <=> Diphosphate + FAD (R00161, EC 2.7.7.2). Catalysed by riboflavin kinase / FMN adenylyltransferase: KPL76_12470.

[Gluconeogenesis, oxaloacetate => fructose-6P (module M00003, complete in this genome)]
Step 1: Oxaloacetate <=> Phosphoenolpyruvate. GTP + Oxaloacetate <=> GDP + Phosphoenolpyruvate + CO2 (R00431, EC 4.1.1.32). Catalysed by phosphoenolpyruvate carboxykinase (GTP): KPL76_09075. Alternatively: ITP + Oxaloacetate <=> IDP + Phosphoenolpyruvate + CO2 (R00726, EC 4.1.1.32). Catalysed by phosphoenolpyruvate carboxykinase (GTP): KPL76_09075.
Step 2: Phosphoenolpyruvate <=> 2-Phospho-D-glycerate. Reaction R00658 (eno), as in step 9 of module M00001.
Step 3: 2-Phospho-D-glycerate <=> 3-Phospho-D-glycerate. Reaction R01518 (KPL76_00310), as in step 8 of module M00001.
Step 4: 3-Phospho-D-glycerate <=> 3-Phospho-D-glyceroyl phosphate. Reaction R01512 (KPL76_11160), as in step 7 of module M00001.
Step 5: 3-Phospho-D-glyceroyl phosphate <=> D-Glyceraldehyde 3-phosphate. Reaction R01061 (gap), as in step 6 of module M00001.
Step 6: D-Glyceraldehyde 3-phosphate <=> Glycerone phosphate. Reaction R01015 (tpiA), as in step 5 of module M00001.
Step 7: Glycerone phosphate + D-Glyceraldehyde 3-phosphate <=> D-Fructose 1,6-bisphosphate. Reaction R01068 (fbaA), as in step 4 of module M00001.
Step 8: D-Fructose 1,6-bisphosphate <=> D-Fructose 6-phosphate. D-Fructose 1,6-bisphosphate + H2O <=> D-Fructose 6-phosphate + Orthophosphate (R00762, EC 3.1.3.11). Catalysed by fructose-1,6-bisphosphatase II: glpX (KPL76_13725).

[C5 isoprenoid biosynthesis, non-mevalonate pathway (module M00096, complete in this genome)]
Step 1: D-Glyceraldehyde 3-phosphate + Pyruvate <=> 1-Deoxy-D-xylulose 5-phosphate. Pyruvate + D-Glyceraldehyde 3-phosphate <=> 1-Deoxy-D-xylulose 5-phosphate + CO2 (R05636, EC 2.2.1.7). Catalysed by 1-deoxy-D-xylulose-5-phosphate synthase: dxs (KPL76_11850).
Step 2: 1-Deoxy-D-xylulose 5-phosphate <=> 2-C-Methyl-D-erythritol 4-phosphate. 2-C-Methyl-D-erythritol 4-phosphate + NADP+ <=> 1-Deoxy-D-xylulose 5-phosphate + NADPH + H+ (R05688, EC 1.1.1.267). Catalysed by 1-deoxy-D-xylulose-5-phosphate reductoisomerase: KPL76_12590.
Step 3: 2-C-Methyl-D-erythritol 4-phosphate <=> 4-(Cytidine 5'-diphospho)-2-C-methyl-D-erythritol. 2-C-Methyl-D-erythritol 4-phosphate + CTP <=> 4-(Cytidine 5'-diphospho)-2-C-methyl-D-erythritol + Diphosphate (R05633, EC 2.7.7.60). Catalysed by 2-C-methyl-D-erythritol 4-phosphate cytidylyltransferase / 2-C-methyl-D-erythritol 2,4-cyclodiphosphate synthase: ispD (KPL76_00285).
Step 4: 4-(Cytidine 5'-diphospho)-2-C-methyl-D-erythritol <=> 2-Phospho-4-(cytidine 5'-diphospho)-2-C-methyl-D-erythritol. 4-(Cytidine 5'-diphospho)-2-C-methyl-D-erythritol + ATP <=> 2-Phospho-4-(cytidine 5'-diphospho)-2-C-methyl-D-erythritol + ADP (R05634, EC 2.7.1.148). Catalysed by 4-diphosphocytidyl-2-C-methyl-D-erythritol kinase: KPL76_14200.
Step 5: 2-Phospho-4-(cytidine 5'-diphospho)-2-C-methyl-D-erythritol <=> 2-C-Methyl-D-erythritol 2,4-cyclodiphosphate. 2-Phospho-4-(cytidine 5'-diphospho)-2-C-methyl-D-erythritol <=> 2-C-Methyl-D-erythritol 2,4-cyclodiphosphate + CMP (R05637, EC 4.6.1.12). Catalysed by 2-C-methyl-D-erythritol 4-phosphate cytidylyltransferase / 2-C-methyl-D-erythritol 2,4-cyclodiphosphate synthase: ispD.
Step 6: 2-C-Methyl-D-erythritol 2,4-cyclodiphosphate <=> 1-Hydroxy-2-methyl-2-butenyl 4-diphosphate. 2-C-Methyl-D-erythritol 2,4-cyclodiphosphate + 2 Reduced ferredoxin <=> 1-Hydroxy-2-methyl-2-butenyl 4-diphosphate + H2O + 2 Oxidized ferredoxin (R08689, EC 1.17.7.1). Catalysed by (E)-4-hydroxy-3-methylbut-2-enyl-diphosphate synthase: ispG (KPL76_12565). Alternatively: 1-Hydroxy-2-methyl-2-butenyl 4-diphosphate + H2O + Oxidized flavodoxin <=> 2-C-Methyl-D-erythritol 2,4-cyclodiphosphate + Reduced flavodoxin (R10859, EC 1.17.7.3). Catalysed by (E)-4-hydroxy-3-methylbut-2-enyl-diphosphate synthase: ispG.
Step 7: 1-Hydroxy-2-methyl-2-butenyl 4-diphosphate <=> Isopentenyl diphosphate. 1-Hydroxy-2-methyl-2-butenyl 4-diphosphate + 2 Reduced ferredoxin + 2 H+ <=> Isopentenyl diphosphate + 2 Oxidized ferredoxin + H2O (R05884, EC 1.17.7.4). Catalysed by 4-hydroxy-3-methylbut-2-en-1-yl diphosphate reductase: KPL76_13755.
Step 8: Isopentenyl diphosphate <=> Dimethylallyl diphosphate (R01123, EC 5.3.3.2). Catalysed by isopentenyl-diphosphate Delta-isomerase: idi (KPL76_05040).

[Deoxyribonucleotide biosynthesis, ADP/GDP/CDP/UDP => dATP/dGTP/dCTP/dUTP (module M00053, complete in this genome)]
Step 1: ADP <=> dADP. dADP + Thioredoxin disulfide + H2O <=> Thioredoxin + ADP (R02017, EC 1.17.4.1). Catalysed by ribonucleoside-diphosphate reductase alpha chain: nrdE (KPL76_05525); ribonucleoside-diphosphate reductase beta chain: nrdF (KPL76_05530).
Step 2: dADP <=> dATP. ATP + dADP <=> ADP + dATP (R01137, EC 2.7.4.6). Catalysed by nucleoside-diphosphate kinase: ndk (KPL76_09105).
Step 3: New starting compound: GDP <=> dGDP. dGDP + Thioredoxin disulfide + H2O <=> GDP + Thioredoxin (R02019, EC 1.17.4.1). Catalysed by ribonucleoside-diphosphate reductase alpha chain: nrdE; ribonucleoside-diphosphate reductase beta chain: nrdF.
Step 4: dGDP <=> dGTP. ATP + dGDP <=> ADP + dGTP (R01857, EC 2.7.4.6). Catalysed by nucleoside-diphosphate kinase: ndk.
Step 5: New starting compound: CDP <=> dCDP. dCDP + Thioredoxin disulfide + H2O <=> Thioredoxin + CDP (R02024, EC 1.17.4.1). Catalysed by ribonucleoside-diphosphate reductase alpha chain: nrdE; ribonucleoside-diphosphate reductase beta chain: nrdF.
Step 6: dCDP <=> dCTP. ATP + dCDP <=> ADP + dCTP (R02326, EC 2.7.4.6). Catalysed by nucleoside-diphosphate kinase: ndk.
Step 7: New starting compound: UDP <=> dUDP. dUDP + Thioredoxin disulfide + H2O <=> Thioredoxin + UDP (R02018, EC 1.17.4.1). Catalysed by ribonucleoside-diphosphate reductase alpha chain: nrdE; ribonucleoside-diphosphate reductase beta chain: nrdF.
Step 8: dUDP <=> dUTP. ATP + dUDP <=> ADP + dUTP (R02331, EC 2.7.4.6). Catalysed by nucleoside-diphosphate kinase: ndk.

[UDP-MurNAc biosynthesis, Fru-6P => UDP-MurNAc (module M00995, complete in this genome)]
Step 1: D-Fructose 6-phosphate <=> D-Glucosamine 6-phosphate. L-Glutamine + D-Fructose 6-phosphate <=> L-Glutamate + D-Glucosamine 6-phosphate (R00768, EC 2.6.1.16). Catalysed by glutamine---fructose-6-phosphate transaminase (isomerizing): glmS (KPL76_00755), glmS (KPL76_11770).
Step 2: D-Glucosamine 6-phosphate <=> alpha-D-Glucosamine 1-phosphate. alpha-D-Glucosamine 1-phosphate <=> D-Glucosamine 6-phosphate (R02060, EC 5.4.2.10). Catalysed by phosphoglucosamine mutase: KPL76_00765.
Step 3: alpha-D-Glucosamine 1-phosphate <=> N-Acetyl-alpha-D-glucosamine 1-phosphate. Acetyl-CoA + alpha-D-Glucosamine 1-phosphate <=> CoA + N-Acetyl-alpha-D-glucosamine 1-phosphate (R05332, EC 2.3.1.157). Catalysed by bifunctional UDP-N-acetylglucosamine pyrophosphorylase / glucosamine-1-phosphate N-acetyltransferase: glmU (KPL76_14180).
Step 4: N-Acetyl-alpha-D-glucosamine 1-phosphate <=> UDP-N-acetyl-alpha-D-glucosamine. UTP + N-Acetyl-alpha-D-glucosamine 1-phosphate <=> Diphosphate + UDP-N-acetyl-alpha-D-glucosamine (R00416, EC 2.7.7.23). Catalysed by bifunctional UDP-N-acetylglucosamine pyrophosphorylase / glucosamine-1-phosphate N-acetyltransferase: glmU.
Step 5: UDP-N-acetyl-alpha-D-glucosamine <=> UDP-N-acetyl-3-(1-carboxyvinyl)-D-glucosamine. Phosphoenolpyruvate + UDP-N-acetyl-alpha-D-glucosamine <=> UDP-N-acetyl-3-(1-carboxyvinyl)-D-glucosamine + Orthophosphate (R00660, EC 2.5.1.7). Catalysed by UDP-N-acetylglucosamine 1-carboxyvinyltransferase: murA (KPL76_07965).
Step 6: UDP-N-acetyl-3-(1-carboxyvinyl)-D-glucosamine <=> UDP-N-acetylmuramate. UDP-N-acetylmuramate + NAD+ <=> UDP-N-acetyl-3-(1-carboxyvinyl)-D-glucosamine + NADH + H+ (R03191, EC 1.3.1.98). Catalysed by UDP-N-acetylmuramate dehydrogenase: KPL76_02470. Alternatively: UDP-N-acetylmuramate + NADP+ <=> UDP-N-acetyl-3-(1-carboxyvinyl)-D-glucosamine + NADPH + H+ (R03192, EC 1.3.1.98). Catalysed by UDP-N-acetylmuramate dehydrogenase: KPL76_02470.

[Methylcitrate cycle (module M00982, complete in this genome)]
Step 1: Oxaloacetate + Propanoyl-CoA <=> 2-Methylcitrate. 2-Methylcitrate + CoA <=> Propanoyl-CoA + Oxaloacetate + H2O (R00931, EC 2.3.3.5). Catalysed by 2-methylcitrate synthase: KPL76_03330.
Step 2: 2-Methylcitrate <=> 2-Methyl-trans-aconitate. Reaction R11263. No gene is listed for this step.
Step 3: 2-Methyl-trans-aconitate <=> (Z)-But-2-ene-1,2,3-tricarboxylate. Reaction R11264. No gene is listed for this step.
  Alternative to steps 2-3: 2-Methylcitrate <=> (Z)-But-2-ene-1,2,3-tricarboxylate. 2-Methylcitrate <=> (Z)-But-2-ene-1,2,3-tricarboxylate + H2O (R04424, EC 4.2.1.79). Catalysed by 2-methylcitrate dehydratase: KPL76_03340.
Step 4: (Z)-But-2-ene-1,2,3-tricarboxylate <=> (2S,3R)-3-Hydroxybutane-1,2,3-tricarboxylate. (2S,3R)-3-Hydroxybutane-1,2,3-tricarboxylate <=> (Z)-But-2-ene-1,2,3-tricarboxylate + H2O (R04425, EC 4.2.1.99). Catalysed by aconitate hydratase A / 2-methylisocitrate dehydratase: acnA.
Step 5: (2S,3R)-3-Hydroxybutane-1,2,3-tricarboxylate <=> Succinate. (2S,3R)-3-Hydroxybutane-1,2,3-tricarboxylate <=> Pyruvate + Succinate (R00409, EC 4.1.3.30). Catalysed by isocitrate/methylisocitrate lyase: KPL76_13695; methylisocitrate lyase: prpB (KPL76_03335).
Step 6: Succinate <=> Fumarate. Reaction R02164 (KPL76_06455, KPL76_06450, sdhC, KPL76_06460), as in step 8 of module M00009.
Step 7: Fumarate <=> (S)-Malate. Reaction R01082 (KPL76_13780), as in step 9 of module M00009.
Step 8: (S)-Malate <=> Oxaloacetate. Reaction R00361 (KPL76_05875), as in step 10 of module M00009.

[Threonine biosynthesis, aspartate => homoserine => threonine (module M00018, complete in this genome)]
Step 1: L-Aspartate <=> 4-Phospho-L-aspartate. Reaction R00480 (KPL76_05695), as in step 1 of module M00016.
Step 2: 4-Phospho-L-aspartate <=> L-Aspartate 4-semialdehyde. Reaction R02291 (KPL76_05705), as in step 2 of module M00016.
